Cardiolipin Biosynthesis CL(14:0/14:0/16:0/20:3(11Z,14Z,17Z)) (SMP0273242)

Organism: Mus musculus
Category: Metabolite Pathway / Metabolic

Summary:
Cardiolipin (CL) is an important component of the inner mitochondrial membrane where it constitutes about 20% of the total lipid composition. It is essential for the optimal function of numerous enzymes that are involved in mitochondrial energy metabolism (Wikipedia). Cardiolipin biosynthesis occurs mainly in the mitochondria, but there also exists an alternative synthesis route for CDP-diacylglycerol that takes place in the endoplasmic reticulum. This second route may supplement this pathway. All membrane-localized enzymes are coloured dark green in the image. First, dihydroxyacetone phosphate (or glycerone phosphate) from glycolysis is used by the cytosolic enzyme glycerol-3-phosphate dehydrogenase [NAD(+)] to synthesize sn-glycerol 3-phosphate. Second, the mitochondrial outer membrane enzyme glycerol-3-phosphate acyltransferase esterifies an acyl-group to the sn-1 position of sn-glycerol 3-phosphate to form 1-acyl-sn-glycerol 3-phosphate (lysophosphatidic acid or LPA). Third, the enzyme 1-acyl-sn-glycerol-3-phosphate acyltransferase converts LPA into phosphatidic acid (PA or 1,2-diacyl-sn-glycerol 3-phosphate) by esterifying an acyl-group to the sn-2 position of the glycerol backbone. PA is then transferred to the inner mitochondrial membrane to continue cardiolipin synthesis. Fourth, magnesium-dependent phosphatidate cytidylyltransferase catalyzes the conversion of PA into CDP-diacylglycerol. Fifth, CDP-diacylglycerol--glycerol-3-phosphate 3-phosphatidyltransferase synthesizes phosphatidylglycerophosphate (PGP). Sixth, phosphatidylglycerophosphatase and protein-tyrosine phosphatase dephosphorylates PGP to form phosphatidylglycerol (PG). Last, cardiolipin synthase catalyzes the synthesis of cardiolipin by transferring a phosphatidyl group from a second CDP-diacylglycerol to PG. It requires a divalent metal cation cofactor.

Reactions among these elements:
1. Dihydroxyacetone phosphate + NADH => Glycerol 3-phosphate + NAD; catalysed by Glycerol-3-phosphate dehydrogenase [NAD(+)], cytoplasmic (Gpd1)
2. CDP-DG(14:0/14:0) + Glycerol 3-phosphate => PGP(14:0/14:0) + Cytidine monophosphate; catalysed by CDP-diacylglycerol--glycerol-3-phosphate 3-phosphatidyltransferase, mitochondrial
3. Tetradecanoyl-CoA  + Glycerol 3-phosphate => Coenzyme A + LysoPA(14:0/0:0); catalysed by Glycerol-3-phosphate acyltransferase (Gpam), glycerol-3-phosphate acyltransferase
4. LysoPA(14:0/0:0) + Tetradecanoyl-CoA  => Coenzyme A + PA(14:0/14:0); catalysed by 1-Acyl-sn-glycerol-3-phosphate acyltransferase epsilon

Proteins:
Glycerol-3-phosphate dehydrogenase [NAD(+)], cytoplasmic (Gpd1, P13707); Glycerol-3-phosphate dehydrogenase [NAD(+)], cytoplasmic (Gpd1, Q5DTS5); 1-Acyl-sn-glycerol-3-phosphate acyltransferase epsilon (Agpat5, Q9D1E8); 1-acyl-sn-glycerol-3-phosphate acyltransferase epsilon (Agpat5, Q8CGN6); Phosphatidate cytidylyltransferase 2 (Cds2, Q99L43); Phosphatidate cytidylyltransferase 2 (Cds2, Q6NSU1); CDP-diacylglycerol--glycerol-3-phosphate 3-phosphatidyltransferase, mitochondrial (Pgs1, Q8BHF7); CDP-diacylglycerol--glycerol-3-phosphate 3-phosphatidyltransferase, mitochondrial (Pgs1, Q8R4R7); Phosphatidylglycerophosphatase and protein-tyrosine phosphatase 1 (Ptpmt1, Q66GT5); Phosphatidylglycerophosphatase and protein-tyrosine phosphatase 1 (Ptpmt1, Q9D622); Glycerol-3-phosphate acyltransferase; Cardiolipin synthase

Genes in the diagram:
Gpam, Crls1

Metabolites:
CDP-DG(14:0/14:0); Coenzyme A; Cytidine monophosphate; Cytidine triphosphate; Dihydroxyacetone phosphate; Glycerol 3-phosphate; Hydrogen Ion; LysoPA(14:0/0:0); NAD; NADH; PA(14:0/14:0); PG(16:0/16:0); PGP(14:0/14:0); Phosphate; Pyrophosphate; Tetradecanoyl-CoA ; Water

References:
PMID 3027100, PMID 3755721, PMID 3015943, PMID 1721057, PMID 16682971, PMID 16141072